AGORA 1.03 Staphylococcus lugdunensis HKU09-01: Ubiquinone and other terpenoid-quinone biosynthesis
Organism: Staphylococcus lugdunensis HKU09-01
17 reactions and 8 genes.

1. Hydroxybenzoate octaprenyltransferase (HBZOPT), EC 2.5.1.39
   4-hydroxybenzoate + all-trans-Octaprenyl diphosphate -> 3-Octaprenyl-4-hydroxybenzoate + Diphosphate  (cytosol)
   Genes: unknown gene

2. Octaprenyl-hydroxybenzoate decarboxylase (OPHBDC), EC 4.1.1.98
   3-Octaprenyl-4-hydroxybenzoate + H+ -> 2-Octaprenylphenol + CO2  (cytosol)
   Genes: unknown gene

3. 2-Octaprenylphenol hydroxylase (anaerobic) (OPHHX3)
   2-Octaprenylphenol + 2 ATP + 3 H2O + NAD+ -> 2-Octaprenyl-6-hydroxyphenol + 2 ADP + 3 H+ + NADH + 2 phosphate  (cytosol)

4. 2-octaprenyl-6-hydroxyphenol methylase (OHPHM), EC 2.1.1.222
   2-Octaprenyl-6-hydroxyphenol + S-Adenosyl-L-methionine -> 2-Octaprenyl-6-methoxyphenol + S-Adenosyl-L-homocysteine + H+  (cytosol)
   Genes: unknown gene

5. 2-octaprenyl-6-methoxyphenol hydroxylase (anaerobic) (OMPHHX3)
   2-Octaprenyl-6-methoxyphenol + 2 ATP + 3 H2O + NAD+ -> 2-Octaprenyl-6-methoxy-1,4-benzoquinol + 2 ADP + 3 H+ + NADH + 2 phosphate  (cytosol)

6. 2-Octaprenyl-6-methoxy-benzoquinol methylase (OMBZLM), EC 2.1.1.201
   2-Octaprenyl-6-methoxy-1,4-benzoquinol + S-Adenosyl-L-methionine -> 2-Octaprenyl-3-methyl-6-methoxy- 1,4-benzoquinol + S-Adenosyl-L-homocysteine + H+  (cytosol)

7. 2-Octaprenyl-3-methyl-6-methoxy-1,4-benzoquinol hydroxylase (anaerobic) (OMMBLHX3)
   2-Octaprenyl-3-methyl-6-methoxy- 1,4-benzoquinol + 2 ATP + 3 H2O + NAD+ -> 2-Octaprenyl-3-methyl-5-hydroxy-6-methoxy-1,4-benzoquinol + 2 ADP + 3 H+ + NADH + 2 phosphate  (cytosol)

8. 3-Dimethylubiquinonol 3-methyltransferase (DMQMT), EC 2.1.1.64
   2-Octaprenyl-3-methyl-5-hydroxy-6-methoxy-1,4-benzoquinol + S-Adenosyl-L-methionine -> S-Adenosyl-L-homocysteine + H+ + Ubiquinol-8  (cytosol)

9. S-adenosylmethione:2-demthylmenaquinone methyltransferase (menaquinone 8) (AMMQT8r)
   2-Demethylmenaquinone 8 + S-Adenosyl-L-methionine <-> S-Adenosyl-L-homocysteine + H+ + Menaquinone 8  (cytosol)
   Genes: unknown gene

10. isochorismate synthase (ICHORS), EC 5.4.4.2
   chorismate <-> Isochorismate  (cytosol)
   Genes: 698737.3.peg.1771

11. 2-succinyl-5-enolpyruvyl-6-hydroxy-3-cyclohexene-1-carboxylic-acid synthase (SEPHCHS)
   2-Oxoglutarate + H+ + Isochorismate -> 2-Succinyl-5-enolpyruvyl-6-hydroxy-3-cyclohexene-1-carboxylate + CO2  (cytosol)
   Genes: 698737.3.peg.1770

12. 2-succinyl-6-hydroxy-2,4-cyclohexadiene-1-carboxylate synthase (SHCHCS3), EC 4.2.99.20
   2-Succinyl-5-enolpyruvyl-6-hydroxy-3-cyclohexene-1-carboxylate -> 2-Succinyl-6-hydroxy-2,4-cyclohexadiene-1-carboxylate + pyruvate  (cytosol)
   Genes: 698737.3.peg.1769

13. O-succinylbenzoate-CoA synthase (SUCBZS), EC 4.2.1.113
   2-Succinyl-6-hydroxy-2,4-cyclohexadiene-1-carboxylate -> H2O + o-Succinylbenzoate  (cytosol)
   Genes: 698737.3.peg.1081

14. o-succinylbenzoate-CoA ligase (SUCBZL), EC 6.2.1.26
   ATP + CoA + o-Succinylbenzoate -> AMP + Diphosphate + O-Succinylbenzoyl-CoA  (cytosol)
   Genes: 698737.3.peg.1080

15. 1,4-dihydroxy-2-naphthoyl-CoA synthase (DHNAS)
   H+ + O-Succinylbenzoyl-CoA -> 1,4-Dihydroxy-2-naphthoyl-CoA + H2O  (cytosol)
   Genes: 698737.3.peg.1768

16. naphthoate synthase (NPHS), EC 4.1.3.36
   O-Succinylbenzoyl-CoA -> CoA + 1,4-Dihydroxy-2-naphthoate  (cytosol)
   Genes: g.3016.peg.965

17. 1,4-dihydroxy-2-naphthoate octaprenyltransferase (DHNAOT)
   1,4-Dihydroxy-2-naphthoate + all-trans-Octaprenyl diphosphate -> 2-Demethylmenaquinone 8 + CO2 + H+ + Diphosphate  (cytosol)
   Genes: 698737.3.peg.1772

Genes: 698737.3.peg.1772, 698737.3.peg.1768, 698737.3.peg.1771, g.3016.peg.965, 698737.3.peg.1770, 698737.3.peg.1769, 698737.3.peg.1080, 698737.3.peg.1081